1262809.0 (lanl/friendlyNets): Purine metabolism
Organism: Clostridium sp. CAG:451
26 reactions and 12 genes.
The model file names no subsystems; reactions are grouped by the subsystem or pathway that their identifiers have in BiGG, VMH, KEGG or MetaCyc, so a group may be only a fragment of its pathway.

1. inosine:phosphate alpha-D-ribosyltransferase, EC 2.4.2.1, 2.4.2.15
   Phosphate + Inosine <-> HYXN + Ribose 1-phosphate  (cytosol)
   Genes: CDE73859.1

2. Deoxyinosine:orthophosphate ribosyltransferase, EC 2.4.2.1, 2.4.2.4
   Deoxyinosine + Phosphate <-> HYXN + deoxyribose-1-phosphate  (cytosol)
   Genes: CDE73859.1

3. Deoxyadenosine:orthophosphate ribosyltransferase, EC 2.4.2.1
   Deoxyadenosine + Phosphate <-> Adenine + deoxyribose-1-phosphate  (cytosol)
   Genes: CDE73859.1

4. Adenosine:phosphate alpha-D-ribosyltransferase, EC 2.4.2.1
   Adenosine + Phosphate <-> Adenine + Ribose 1-phosphate  (cytosol)
   Genes: CDE73859.1

5. AMP phosphoribohydrolase, EC 3.2.2.4
   ribose-5-phosphate + Adenine -> H2O + AMP  (cytosol)

6. guanosine:phosphate alpha-D-ribosyltransferase, EC 2.4.2.1, 2.4.2.15
   Guanosine + Phosphate <-> Guanine + Ribose 1-phosphate  (cytosol)
   Genes: CDE73859.1

7. Deoxyguanosine:orthophosphate ribosyltransferase, EC 2.4.2.1, 2.4.2.4
   Phosphate + Deoxyguanosine <-> Guanine + deoxyribose-1-phosphate  (cytosol)
   Genes: CDE73859.1

8. Xanthosine:orthophosphate ribosyltransferase, EC 2.4.2.-, 2.4.2.1
   Xanthosine + Phosphate <-> XAN + Ribose 1-phosphate  (cytosol)
   Genes: CDE73859.1

9. guanosine-3',5'-bis(diphosphate) 3'-diphosphohydrolase, EC 3.1.7.2
   Guanosine 3',5'-bis(diphosphate) + H2O -> GDP + PPi  (cytosol)
   Genes: CDE74547.1 or CDE74005.1 or CDE74006.1

10. ATP:AMP phosphotransferase, EC 2.7.4.3
   ATP + AMP + H+ <-> 2 ADP  (cytosol)
   Genes: CDE73493.1

11. 2'-Deoxyguanosine 5'-triphosphate:oxydized-thioredoxin 2'-oxidoreductase, EC 1.17.4.2
   GTP + trdrd -> H2O + dGTP + trdox  (cytosol)
   Genes: CDE73883.1

12. dGTP:pyruvate 2-O-phosphotransferase, EC 2.7.1.40
   dGTP + Pyruvate <-> dGDP + Phosphoenolpyruvate + H+  (cytosol)
   Genes: CDE74175.1

13. dATP:pyruvate 2-O-phosphotransferase, EC 2.7.1.40
   Pyruvate + dATP <-> Phosphoenolpyruvate + H+ + dADP  (cytosol)
   Genes: CDE74175.1

14. ATP:dAMP phosphotransferase, EC 2.7.4.11, 2.7.4.3
   dAMP + ATP + H+ <-> ADP + dADP  (cytosol)
   Genes: CDE73493.1

15. ATP:(d)GMP phosphotransferase, EC 2.7.4.12, 2.7.4.8
   dGMP + ATP + H+ <-> ADP + dGDP  (cytosol)
   Genes: CDE74173.1

16. dGTP triphosphohydrolase, EC 3.1.5.1
   H2O + dGTP <-> Deoxyguanosine + Triphosphate  (cytosol)
   Genes: CDE73371.1

17. GTP:pyruvate 2-O-phosphotransferase, EC 2.7.1.40
   Pyruvate + GTP -> GDP + Phosphoenolpyruvate + H+  (cytosol)
   Genes: CDE74175.1

18. ATP:GTP 3'-diphosphotransferase, EC 2.7.6.5
   ATP + GTP -> Guanosine 5'-triphosphate,3'-diphosphate + AMP + 2 H+  (cytosol)
   Genes: CDE73551.1 or CDE74547.1 or CDE74005.1 or CDE74006.1

19. GTP phosphohydrolase (vesicle-releasing), EC 3.6.1.15, 3.6.1.5, 3.6.5.1
   H2O + GTP -> Phosphate + GDP + H+  (cytosol)
   Genes: CDE73984.1

20. 2'-Deoxyguanosine 5'-diphosphate:oxidized-thioredoxin 2'-oxidoreductase, EC 1.17.4.1
   GDP + trdrd -> H2O + dGDP + trdox  (cytosol)
   Genes: CDE74196.1

21. 2'-Deoxyadenosine 5'-triphosphate:oxydized-thioredoxin 2'-oxidoreductase, EC 1.17.4.2
   ATP + trdrd -> H2O + dATP + trdox  (cytosol)
   Genes: CDE73883.1

22. rxn04457
   5-Hydroxy-2-oxo-4-ureido-2,5-dihydro-1H-imidazole-5-carboxylate -> (R)-Allantoin + CO2  (cytosol)

23. ATP:GDP phosphotransferase, EC 2.7.4.6
   ATP + GDP -> ADP + GTP  (cytosol)

24. ATP:deoxyadenosine 5'-phosphotransferase, EC 2.7.1.76
   ATP + Deoxyadenosine -> ADP + H+ + dAMP  (cytosol)

25. ATP:guanosine 5'-phosphotransferase, EC 2.7.1.73
   ATP + Guanosine -> ADP + H+ + GMP  (cytosol)

26. ATP:GMP phosphotransferase, EC 2.7.4.8
   ATP + H+ + GMP <-> ADP + GDP  (cytosol)
   Genes: CDE74173.1

Genes: CDE73859.1, CDE74547.1, CDE74005.1, CDE74006.1, CDE73493.1, CDE74175.1, CDE73883.1, CDE73371.1, CDE74173.1, CDE73551.1, CDE73984.1, CDE74196.1